One subsystem of RA1 (SystemsBioinformatics/pub-data), a genome-scale metabolic model of Pseudomonas putida KT2440: 12 reactions and 11 genes.

reaction | equation | compartment | EC | gene rule | PMID
p-Methylbenzaldehyde:NADP+ oxidoreductase | H2O + NADP+ + p-Tolualdehyde ⇌ NADPH + H+ + Toluate | system | 1.2.1.7, 1.2.1.28 | PP_3357 or PP_5258 or PP_0665 | -
benzoate 1,2-dioxygenase | NADH + Oxygen + H+ + Toluate ⇌ NAD+ + cis-1,2-Dihydroxy-4-methylcyclohexa-3,5-diene-1-carboxylate | system | 1.14.12.- | PP_3163 or PP_3161 or PP_3162 | -
rxn03603 | NADPH + Oxygen + H+ + Toluate ⇌ NADP+ + cis-1,2-Dihydroxy-4-methylcyclohexa-3,5-diene-1-carboxylate | system | 1.14.12.- | PP_3163 or PP_3161 or PP_3162 | -
cis-1,2-Dihydroxy-4-methylcyclohexa-3,5-diene-1-carboxylate:NAD+ oxidoreductase (decarboxylating) | NAD+ + cis-1,2-Dihydroxy-4-methylcyclohexa-3,5-diene-1-carboxylate ⇌ NADH + CO2 + H+ + 4-Methylcatechol | system | 1.3.1.67 | PP_3164 | -
cis-1,2-Dihydroxy-4-methylcyclohexa-3,5-diene-1-carboxylate:NADP+ oxidoreductase (decarboxylating) | NADP+ + cis-1,2-Dihydroxy-4-methylcyclohexa-3,5-diene-1-carboxylate ⇌ NADPH + CO2 + H+ + 4-Methylcatechol | system | 1.3.1.67 | PP_3164 | -
2-hydroxy-5-methyl-cis,cis-muconic semialdehyde:NAD+ 6-oxidoreductase | H2O + NAD+ + 2-Hydroxy-5-methyl-cis,cis-muconic semialdehyde ⇌ NADH + H+ + 2-Hydroxy-5-methyl-cis,cis-muconate | system | 1.2.1.85 | PP_2487 or PP_3646 or PP_1948 or PP_5372 | -
rxn03934 | H2O + NADP+ + 2-Methylbenzaldehyde ⇌ NADPH + H+ + o-Toluate | system | 1.2.1.7, 1.2.1.28 | PP_3357 or PP_5258 or PP_0665 | -
rxn03728 | NADH + Oxygen + H+ + o-Toluate ⇌ NAD+ + 1,2-Dihydroxy-6-methylcyclohexa-3,5-dienecarboxylate | system | 1.14.12.- | PP_3163 or PP_3161 or PP_3162 | -
1,2-Dihydroxy-6-methylcyclohexa-3,5-dienecarboxylate:NAD+ oxidoreductase (decarboxylating) | NAD+ + 1,2-Dihydroxy-6-methylcyclohexa-3,5-dienecarboxylate ⇌ NADH + CO2 + H+ + 2,3-Dihydroxytoluene | system | 1.3.1.68 | PP_3164 | -
1,6-dihydroxy-5-methylcyclohexa-2,4-dienecarboxylate:NAD+ oxidoreductase (decarboxylating) | NAD+ + 1,6-Dihydroxy-5-methylcyclohexa-2,4-dienecarboxylate ⇌ NADH + CO2 + H+ + 2,3-Dihydroxytoluene | system | 1.3.1.- | PP_3164 | -
rxn03935 | H2O + NADP+ + 3-Methylbenzaldehyde ⇌ NADPH + H+ + m-Methylbenzoate | system | 1.2.1.7, 1.2.1.28 | PP_3357 or PP_5258 or PP_0665 | -
benzoate 1,2-dioxygenase | NADH + Oxygen + H+ + m-Methylbenzoate ⇌ NAD+ + 1,6-Dihydroxy-5-methylcyclohexa-2,4-dienecarboxylate | system | 1.14.12.- | PP_3163 or PP_3161 or PP_3162 | -

Genes: PP_3357, PP_5258, PP_0665, PP_3163, PP_3161, PP_3162, PP_3164, PP_2487, PP_3646, PP_1948, PP_5372

Subsystem: Xylene degradation